A KEGG organism pathway
Organism: Rhodococcus sp. M8-33 (Prokaryotes > Bacteria > Actinomycetota > Rhodococcus)
The steps and any description are KEGG's general ones. This genome's genes are matched to them by orthology.
Only part of this genome's gene assignments is listed here.

Reactions:
* (R)-2-Methylmalate <=> 2-Methylmaleate. (R)-2-Methylmalate <=> 2-Methylmaleate + H2O (R03896, EC 4.2.1.35). Catalysed by 3-isopropylmalate/(R)-2-methylmalate dehydratase large subunit: leuC (QWW98_06040); 3-isopropylmalate/(R)-2-methylmalate dehydratase small subunit: leuD (QWW98_06035).
* 2-Methylmaleate <=> D-erythro-3-Methylmalate. 2-Methylmaleate + H2O <=> D-erythro-3-Methylmalate (R03898, EC 4.2.1.35). Catalysed by 3-isopropylmalate/(R)-2-methylmalate dehydratase large subunit: leuC; 3-isopropylmalate/(R)-2-methylmalate dehydratase small subunit: leuD.
* Pyruvate => (S)-2-Acetolactate. (S)-2-Acetolactate + CO2 <=> 2 Pyruvate (R00226, EC 2.2.1.6). Catalysed by acetolactate synthase I/III small subunit: ilvN (QWW98_06105).
* Itaconate <=> Itaconyl-CoA. ATP + Itaconate + CoA <=> ADP + Orthophosphate + Itaconyl-CoA (R02404, EC 6.2.1.5). Catalysed by succinyl-CoA synthetase alpha subunit: sucD (QWW98_24375); succinyl-CoA synthetase beta subunit: sucC (QWW98_24370).

The pathway described above: C5-Branched dibasic acid metabolism - Rhodococcus sp. M8-33
KEGG pathway rhoq00660
Class: Metabolism > Carbohydrate metabolism
